Peptidoglycan biosynthesis - Streptococcus pneumoniae TIGR4 (virulent serotype 4)
KEGG pathway spn00550
Organism: Streptococcus pneumoniae TIGR4 (virulent serotype 4) (Prokaryotes > Bacteria > Bacilli > Streptococcus)
Derived from the reference map by orthology, which does not show that the pathway is active here.
Class: Metabolism > Glycan biosynthesis and metabolism

Peptidoglycan is a macromolecule made of long aminosugar strands cross-linked by short peptides. It forms the cell wall in bacteria surrounding the cytoplasmic membrane. The glycan strands are typically comprised of repeating N-acetylglucosamine (GlcNAc) and N-acetylmuramic acid (MurNAc) disaccharides. Each MurNAc is linked to a peptide of three to five amino acid residues. Disaccharide subunits are first assembled on the cytoplasmic side of the bacterial membrane on a polyisoprenoid anchor (lipid I and II). Polymerization of disaccharide subunits by transglycosylases and cross-linking of glycan strands by transpeptidases occur on the other side of the membrane. Bacterial cell wall biosynthesis inhibitors form a major class of antibiotics.

Reactions:
* UDP-N-acetyl-alpha-D-glucosamine => UDP-N-acetyl-3-(1-carboxyvinyl)-D-glucosamine. Phosphoenolpyruvate + UDP-N-acetyl-alpha-D-glucosamine <=> UDP-N-acetyl-3-(1-carboxyvinyl)-D-glucosamine + Orthophosphate (R00660, EC 2.5.1.7). Catalysed by UDP-N-acetylglucosamine 1-carboxyvinyltransferase: murA-1 (SP_1081), murA-2 (SP_1966).
* UDP-N-acetyl-3-(1-carboxyvinyl)-D-glucosamine => UDP-N-acetylmuramate. UDP-N-acetylmuramate + NAD+ <=> UDP-N-acetyl-3-(1-carboxyvinyl)-D-glucosamine + NADH + H+ (R03191, EC 1.3.1.98). Catalysed by UDP-N-acetylmuramate dehydrogenase: murB (SP_1390).
* UDP-N-acetylmuramate => UDP-N-acetylmuramoyl-L-alanine. ATP + UDP-N-acetylmuramate + L-Alanine <=> ADP + Orthophosphate + UDP-N-acetylmuramoyl-L-alanine (R03193, EC 6.3.2.8). Catalysed by UDP-N-acetylmuramate--alanine ligase: murC (SP_1521).
* UDP-N-acetylmuramoyl-L-alanine => UDP-N-acetylmuramoyl-L-alanyl-D-glutamate. ATP + UDP-N-acetylmuramoyl-L-alanine + D-Glutamate <=> ADP + Orthophosphate + UDP-N-acetylmuramoyl-L-alanyl-D-glutamate (R02783, EC 6.3.2.9). Catalysed by UDP-N-acetylmuramoylalanine--D-glutamate ligase: murD (SP_0688).
* UDP-N-acetylmuramoyl-L-alanyl-D-glutamate => UDP-N-acetylmuramoyl-L-alanyl-gamma-D-glutamyl-L-lysine. ATP + UDP-N-acetylmuramoyl-L-alanyl-D-glutamate + L-Lysine <=> ADP + Orthophosphate + UDP-N-acetylmuramoyl-L-alanyl-gamma-D-glutamyl-L-lysine (R02786, EC 6.3.2.7). Catalysed by UDP-N-acetylmuramoyl-L-alanyl-D-glutamate-L-lysine ligase: murE (SP_1530).
* UDP-N-acetylmuramoyl-L-alanyl-gamma-D-glutamyl-L-lysine + D-Alanyl-D-alanine => UDPMurNAc(oyl-L-Ala-D-gamma-Glu-L-Lys-D-Ala-D-Ala). ATP + UDP-N-acetylmuramoyl-L-alanyl-gamma-D-glutamyl-L-lysine + D-Alanyl-D-alanine <=> ADP + Orthophosphate + UDPMurNAc(oyl-L-Ala-D-gamma-Glu-L-Lys-D-Ala-D-Ala) (R04573, EC 6.3.2.10). Catalysed by UDP-N-acetylmuramoyl-tripeptide--D-alanyl-D-alanine ligase: murF (SP_1670).
* UDPMurNAc(oyl-L-Ala-D-gamma-Glu-L-Lys-D-Ala-D-Ala) + di-trans,poly-cis-Undecaprenyl phosphate => MurAc(oyl-L-Ala-D-gamma-Glu-L-Lys-D-Ala-D-Ala)-diphospho-undecaprenol. UDPMurNAc(oyl-L-Ala-D-gamma-Glu-L-Lys-D-Ala-D-Ala) + di-trans,poly-cis-Undecaprenyl phosphate <=> UMP + MurAc(oyl-L-Ala-D-gamma-Glu-L-Lys-D-Ala-D-Ala)-diphospho-undecaprenol (R05629, EC 2.7.8.13). Catalysed by phospho-N-acetylmuramoyl-pentapeptide-transferase: mraY (SP_0337).
* MurAc(oyl-L-Ala-D-gamma-Glu-L-Lys-D-Ala-D-Ala)-diphospho-undecaprenol => Undecaprenyl-diphospho-N-acetylmuramoyl-(N-acetylglucosamine)-L-alanyl-gamma-D-glutamyl-L-lysyl-D-alanyl-D-alanine. MurAc(oyl-L-Ala-D-gamma-Glu-L-Lys-D-Ala-D-Ala)-diphospho-undecaprenol + UDP-N-acetyl-alpha-D-glucosamine <=> Undecaprenyl-diphospho-N-acetylmuramoyl-(N-acetylglucosamine)-L-alanyl-gamma-D-glutamyl-L-lysyl-D-alanyl-D-alanine + UDP (R05662, EC 2.4.1.227). Catalysed by UDP-N-acetylglucosamine--N-acetylmuramyl-(pentapeptide) pyrophosphoryl-undecaprenol N-acetylglucosamine transferase: murG (SP_0689).
* Undecaprenyl-diphospho-N-acetylmuramoyl-(N-acetylglucosamine)-L-alanyl-gamma-D-glutamyl-L-lysyl-D-alanyl-D-alanine => Undecaprenyl-diphospho-N-acetylmuramoyl-(N-acetylglucosamine)-L-alanyl-D-isoglutaminyl-L-lysyl-D-alanyl-D-alanine. ATP + Undecaprenyl-diphospho-N-acetylmuramoyl-(N-acetylglucosamine)-L-alanyl-gamma-D-glutamyl-L-lysyl-D-alanyl-D-alanine + Ammonia <=> ADP + Orthophosphate + Undecaprenyl-diphospho-N-acetylmuramoyl-(N-acetylglucosamine)-L-alanyl-D-isoglutaminyl-L-lysyl-D-alanyl-D-alanine (R05030, EC 6.3.5.13). Catalysed by lipid II isoglutaminyl synthase (glutamine-hydrolysing): SP_1590; lipid II isoglutaminyl synthase (glutamine-hydrolysing): SP_1589.
* Undecaprenyl-diphospho-N-acetylmuramoyl-(N-acetylglucosamine)-L-alanyl-gamma-D-glutamyl-L-lysyl-D-alanyl-D-alanine => Undecaprenyl-diphospho-N-acetylmuramoyl-(N-acetylglucosamine)-L-alanyl-gamma-D-glutamyl-L-lysyl-(L-alanyl)-D-alanyl-D-alanine. L-Alanyl-tRNA + Undecaprenyl-diphospho-N-acetylmuramoyl-(N-acetylglucosamine)-L-alanyl-gamma-D-glutamyl-L-lysyl-D-alanyl-D-alanine <=> tRNA(Ala) + Undecaprenyl-diphospho-N-acetylmuramoyl-(N-acetylglucosamine)-L-alanyl-gamma-D-glutamyl-L-lysyl-(L-alanyl)-D-alanyl-D-alanine (R08779, EC 2.3.2.10). Catalysed by serine/alanine adding enzyme: fibA (SP_0615).
* Undecaprenyl-diphospho-N-acetylmuramoyl-(N-acetylglucosamine)-L-alanyl-gamma-D-glutamyl-L-lysyl-(L-alanyl)-D-alanyl-D-alanine => Undecaprenyl-diphospho-N-acetylmuramoyl-(N-acetylglucosamine)-L-alanyl-gamma-D-glutamyl-L-lysyl-(L-alanyl-L-alanyl)-D-alanyl-D-alanine. L-Alanyl-tRNA + Undecaprenyl-diphospho-N-acetylmuramoyl-(N-acetylglucosamine)-L-alanyl-gamma-D-glutamyl-L-lysyl-(L-alanyl)-D-alanyl-D-alanine <=> tRNA(Ala) + Undecaprenyl-diphospho-N-acetylmuramoyl-(N-acetylglucosamine)-L-alanyl-gamma-D-glutamyl-L-lysyl-(L-alanyl-L-alanyl)-D-alanyl-D-alanine (R08780, EC 2.3.2.-). Catalysed by alanine adding enzyme: fibB (SP_0616).
* UDP-N-acetylmuramoyl-L-alanyl-gamma-D-glutamyl-meso-2,6-diaminopimelate + D-Alanyl-D-alanine => UDP-N-acetylmuramoyl-L-alanyl-D-glutamyl-6-carboxy-L-lysyl-D-alanyl-D-alanine. ATP + UDP-N-acetylmuramoyl-L-alanyl-gamma-D-glutamyl-meso-2,6-diaminopimelate + D-Alanyl-D-alanine <=> ADP + Orthophosphate + UDP-N-acetylmuramoyl-L-alanyl-D-glutamyl-6-carboxy-L-lysyl-D-alanyl-D-alanine (R04617, EC 6.3.2.10). Catalysed by UDP-N-acetylmuramoyl-tripeptide--D-alanyl-D-alanine ligase: murF.
* UDP-N-acetylmuramoyl-L-alanyl-D-glutamyl-6-carboxy-L-lysyl-D-alanyl-D-alanine + di-trans,poly-cis-Undecaprenyl phosphate => Undecaprenyl-diphospho-N-acetylmuramoyl-L-alanyl-D-glutamyl-meso-2,6-diaminopimeloyl-D-alanyl-D-alanine. UDP-N-acetylmuramoyl-L-alanyl-D-glutamyl-6-carboxy-L-lysyl-D-alanyl-D-alanine + di-trans,poly-cis-Undecaprenyl phosphate <=> UMP + Undecaprenyl-diphospho-N-acetylmuramoyl-L-alanyl-D-glutamyl-meso-2,6-diaminopimeloyl-D-alanyl-D-alanine (R05630, EC 2.7.8.13). Catalysed by phospho-N-acetylmuramoyl-pentapeptide-transferase: mraY.
* Undecaprenyl-diphospho-N-acetylmuramoyl-L-alanyl-D-glutamyl-meso-2,6-diaminopimeloyl-D-alanyl-D-alanine => Undecaprenyl-diphospho-N-acetylmuramoyl-(N-acetylglucosamine)-L-alanyl-D-glutamyl-meso-2,6-diaminopimeloyl-D-alanyl-D-alanine. Undecaprenyl-diphospho-N-acetylmuramoyl-L-alanyl-D-glutamyl-meso-2,6-diaminopimeloyl-D-alanyl-D-alanine + UDP-N-acetyl-alpha-D-glucosamine <=> Undecaprenyl-diphospho-N-acetylmuramoyl-(N-acetylglucosamine)-L-alanyl-D-glutamyl-meso-2,6-diaminopimeloyl-D-alanyl-D-alanine + UDP (R05032, EC 2.4.1.227). Catalysed by UDP-N-acetylglucosamine--N-acetylmuramyl-(pentapeptide) pyrophosphoryl-undecaprenol N-acetylglucosamine transferase: murG.
* UDP-N-acetyl-3-(1-carboxyvinyl)-D-glucosamine => UDP-N-acetylmuramate. UDP-N-acetylmuramate + NADP+ <=> UDP-N-acetyl-3-(1-carboxyvinyl)-D-glucosamine + NADPH + H+ (R03192, EC 1.3.1.98). Catalysed by UDP-N-acetylmuramate dehydrogenase: murB.
* D-Alanine <=> D-Alanyl-D-alanine. ATP + 2 D-Alanine <=> ADP + Orthophosphate + D-Alanyl-D-alanine (R01150, EC 6.3.2.4). Catalysed by D-alanine-D-alanine ligase: ddlA (SP_1671).
* di-trans,poly-cis-Undecaprenol => di-trans,poly-cis-Undecaprenyl phosphate. ATP + di-trans,poly-cis-Undecaprenol <=> ADP + di-trans,poly-cis-Undecaprenyl phosphate (R05626, EC 2.7.1.66). Catalysed by undecaprenol kinase: SP_0968.
* trans,trans-Farnesyl diphosphate => di-trans,poly-cis-Undecaprenyl diphosphate. trans,trans-Farnesyl diphosphate + 8 Isopentenyl diphosphate <=> di-trans,poly-cis-Undecaprenyl diphosphate + 8 Diphosphate (R06447, EC 2.5.1.31). Catalysed by undecaprenyl diphosphate synthase: uppS (SP_0261).
* di-trans,poly-cis-Undecaprenyl diphosphate => di-trans,poly-cis-Undecaprenyl phosphate. di-trans,poly-cis-Undecaprenyl diphosphate + H2O <=> di-trans,poly-cis-Undecaprenyl phosphate + Orthophosphate (R05627, EC 3.6.1.27). Catalysed by undecaprenyl-diphosphatase: bacA (SP_0457).

Other genes on the map:
* pbp1A (SP_0369): penicillin-binding protein 1A [K05366; EC 2.4.99.28, 3.4.16.4]
* pbp2A (SP_2010): penicillin-binding protein 2A [K12555; EC 2.4.99.28, 3.4.16.4]
* SP_1067: putative cell division protein FtsW [K03588; EC 2.4.99.28]
* SP_0803: putative rod shape-determining protein RodA [K05837; EC 2.4.99.28]
* dacA (SP_0872): D-alanyl-D-alanine carboxypeptidase [K07258; EC 3.4.16.4]
* SP_0629: conserved hypothetical protein [K07260; EC 3.4.17.14]
* pbp1B (SP_2099): penicillin-binding protein 1B [K03693]
* penA (SP_1673): penicillin-binding protein 2B [K00687]
* pbpX (SP_0336): penicillin-binding protein 2X [K12556]
